Path2Models BMID000000141459: genome-scale metabolic model of Escherichia coli O111:H- (strain 11128 / EHEC)
Generated automatically from KEGG and MetaCyc with the SuBliMinaL Toolbox for the Path2Models project (PMID 24180668). The file also holds 2161 placeholder transport steps without genes, one for each metabolite, which are not listed.

The model has 2304 reactions, 4257 metabolites and 1983 genes. Metabolites by compartment: intracellular 2112, extracellular 2112, biomass 33.
The model assigns no subsystems; reactions are grouped by the KEGG pathway of their KEGG reaction, so a group may be only a fragment of its pathway. Arrows are two-way because the pipeline did not curate directions.

Subsystems (reactions, genes):
- Reactions with no subsystem: 905, 654
- Purine metabolism: 113, 164
- Pyrimidine metabolism: 86, 90
- Arginine and proline metabolism: 60, 85
- Amino sugar and nucleotide sugar metabolism: 49, 73
- Glycolysis / Gluconeogenesis: 48, 92
- Fatty acid biosynthesis: 44, 17
- Pyruvate metabolism: 43, 98
- Cysteine and methionine metabolism: 41, 57
- Glyoxylate and dicarboxylate metabolism: 39, 73
- Glycine, serine and threonine metabolism: 37, 65
- Galactose metabolism: 35, 44
- Fatty acid degradation: 35, 30
- Porphyrin and chlorophyll metabolism: 35, 43
- Starch and sucrose metabolism: 34, 43
- Pentose phosphate pathway: 33, 62
- Phenylalanine, tyrosine and tryptophan biosynthesis: 33, 39
- Fructose and mannose metabolism: 32, 69
- Alanine, aspartate and glutamate metabolism: 32, 64
- Glycerophospholipid metabolism: 32, 51
- Methane metabolism: 31, 74
- Carbon fixation pathways in prokaryotes: 31, 78
- Phenylalanine metabolism: 31, 57
- Ubiquinone and other terpenoid-quinone biosynthesis: 29, 36
- Folate biosynthesis: 29, 32
- Pentose and glucuronate interconversions: 27, 42
- One carbon pool by folate: 26, 24
- Citrate cycle (TCA cycle): 25, 47
- Butanoate metabolism: 25, 57
- Fatty acid elongation: 25, 13
- Valine, leucine and isoleucine biosynthesis: 24, 30
- Aminoacyl-tRNA biosynthesis: 23, 47
- Nicotinate and nicotinamide metabolism: 23, 32
- Glutathione metabolism: 22, 30
- Propanoate metabolism: 21, 41
- Pantothenate and CoA biosynthesis: 21, 44
- Nitrogen metabolism: 21, 46
- Lipopolysaccharide biosynthesis: 21, 29
- Carbon fixation in photosynthetic organisms: 20, 54
- Tyrosine metabolism: 20, 26
- Valine, leucine and isoleucine degradation: 19, 18
- Biotin metabolism: 19, 19
- Vitamin B6 metabolism: 18, 16
- Sulfur metabolism: 17, 26
- Terpenoid backbone biosynthesis: 16, 24
- Lysine biosynthesis: 16, 25
- Ascorbate and aldarate metabolism: 14, 31
- Peptidoglycan biosynthesis: 14, 25
- Selenocompound metabolism: 14, 26
- Thiamine metabolism: 14, 17
- Riboflavin metabolism: 13, 17
- Glycerolipid metabolism: 12, 22
- alpha-Linolenic acid metabolism: 12, 9
- Biosynthesis of unsaturated fatty acids: 11, 11
- Lysine degradation: 11, 15
- Benzoate degradation: 10, 23
- Cyanoamino acid metabolism: 10, 14
- Histidine metabolism: 10, 15
- Tryptophan metabolism: 9, 14
- beta-Alanine metabolism: 9, 18
- Aminobenzoate degradation: 8, 13
- Dioxin degradation: 8, 13
- Chlorocyclohexane and chlorobenzene degradation: 8, 4
- Taurine and hypotaurine metabolism: 8, 16
- D-Glutamine and D-glutamate metabolism: 7, 20
- Xylene degradation: 7, 13
- Phosphonate and phosphinate metabolism: 7, 10
- Inositol phosphate metabolism: 6, 6
- Streptomycin biosynthesis: 6, 9
- Lipoic acid metabolism: 6, 4
- Steroid degradation: 6, 2
- C5-Branched dibasic acid metabolism: 5, 17
- Tropane, piperidine and pyridine alkaloid biosynthesis: 5, 6
- Toluene degradation: 5, 7
- Glucosinolate biosynthesis: 4, 5
- Geraniol degradation: 4, 5
- Ether lipid metabolism: 4, 1
- Arachidonic acid metabolism: 4, 3
- Chloroalkane and chloroalkene degradation: 4, 6
- Nitrotoluene degradation: 4, 7
- Phenylpropanoid biosynthesis: 4, 2
- Biosynthesis of siderophore group nonribosomal peptides: 3, 8
- Isoquinoline alkaloid biosynthesis: 3, 5
- Butirosin and neomycin biosynthesis: 3, 4
- Sphingolipid metabolism: 3, 2
- Retinol metabolism: 3, 3
- Styrene degradation: 3, 2
- Novobiocin biosynthesis: 2, 6
- Caprolactam degradation: 2, 6
- Fluorobenzoate degradation: 2, 2
- D-Alanine metabolism: 2, 8
- Polyketide sugar unit biosynthesis: 2, 4
- Naphthalene degradation: 2, 4
- Ethylbenzene degradation: 2, 5
- Limonene and pinene degradation: 2, 3
- Synthesis and degradation of ketone bodies: 1, 1
- Atrazine degradation: 1, 6
- Benzoxazinoid biosynthesis: 1, 3
- Biosynthesis of vancomycin group antibiotics: 1, 2
- Tetracycline biosynthesis: 1, 4
- Aflatoxin biosynthesis: 1, 4
- Biosynthesis of type II polyketide products: 1, 2
- Linoleic acid metabolism: 1, 1
- Zeatin biosynthesis: 1, 1
- Glycosaminoglycan degradation: 1, 1
- Penicillin and cephalosporin biosynthesis: 1, 2
- Biosynthesis of ansamycins: 1, 2
- Bisphenol degradation: 1, 1
- Primary bile acid biosynthesis: 1, 0

Biomass reaction BIOMASS_REACTION: glycine + L-tyrosine zwitterion + L-aspartate(1-) + L-lysinium(1+) + L-threonine zwitterion + L-isoleucine zwitterion + L-leucine zwitterion + L-valine zwitterion + L-argininium(1+) + L-asparagine zwitterion + glutamate(1-) + L-glutamine zwitterion + L-proline + L-histidine zwitterion + L-alanine zwitterion + L-serine + L-cysteine zwitterion + L-methionine zwitterion + L-phenylalanine + L-tryptophan zwitterion + AMP + GMP(3-) + CMP + UMP(2-) + dAMP + dGMP(2-) + dCMP(2-) + dTMP + glycogen + ATP => ADP + phosphate + biomass